709 (emmaatlls/git_repository_emma): Membrane bioenergetics
Organism: an organism or community that the file does not name
6 reactions and 24 genes.
The model file names no subsystems; reactions are grouped by the subsystem or pathway that their identifiers have in BiGG, VMH, KEGG or MetaCyc, so a group may be only a fragment of its pathway.

reaction | equation | compartment | EC | gene rule | PMID
FMNRy: FMN reductase  NADPH dependent | FMN C17H19N4O9P + H+ + NADPH -> Flavin mononucleotide reduced C17H21N4O9P + NADP+ | cytosol | - | BFONLB_04243 | -
HEMEOS_1: Heme O synthase | Farnesyl diphosphate + H2O + Protoheme -> Heme O C49H56FeN4O5 + Diphosphate | cytosol | 2.5.1.- | BFONLB_01788 | -
CYTB_B2: Menaquinol oxidase  71 protons | 2 H+ [cytosol] + Menaquinol 7 [cytosol] + 0.5 O2 [cytosol] -> H2O [cytosol] + 2 H+ [extracellular space] + Menaquinone 7 [cytosol] | several | - | BFONLB_01750 or (BFONLB_03983 and BFONLB_03984) or (BFONLB_03985 and BFONLB_03986) or (BFONLB_06232 and BFONLB_06233) | -
NADH4: NADH dehydrogenase  Menaquinone 7  no proton | H+ + Menaquinone 7 + NADH -> Menaquinol 7 + NAD+ | cytosol | - | BFONLB_02433 or BFONLB_06356 or BFONLB_06483 or BFONLB_06498 | -
CYTB_B3: Menauinol oxidase  72 protons | 4 H+ [cytosol] + Menaquinol 7 [cytosol] + 0.5 O2 [cytosol] -> H2O [cytosol] + 4 H+ [extracellular space] + Menaquinone 7 [cytosol] | several | - | BFONLB_05172 and BFONLB_05173 and BFONLB_05174 and BFONLB_05175 | -
NTR3B: Nitrate reductase | 2 H+ [cytosol] + Menaquinol 7 [cytosol] + Nitrate [cytosol] -> H2O [cytosol] + 2 H+ [extracellular space] + Menaquinone 7 [cytosol] + Nitrite [cytosol] | several | - | BFONLB_01253 or BFONLB_03781 or (BFONLB_03767 and BFONLB_03768) or (BFONLB_03782 and BFONLB_03783 and BFONLB_03785) | -